Nucleotide Metabolism in Helicobacter cinaedi CCUG 18818 ATCC BAA 847
Subsystem of EMBL GEMs Helicobacter cinaedi CCUG 18818 ATCC BAA 847, a genome-scale metabolic model of Helicobacter cinaedi CCUG 18818 ATCC BAA 847. It holds 3 reactions and 1 gene.
The model file names no subsystems; reactions are grouped by the subsystem or pathway that their identifiers have in BiGG, VMH, KEGG or MetaCyc, so a group may be only a fragment of its pathway.

reaction | equation | compartment | EC | gene rule | PMID
CMPDAi: CMP deaminase | CMP + H+ + H2O → Ammonium + UMP | cytosol | 3.5.4.12 | - | -
CTPS1: CTP synthase  NH3 | ATP + Ammonium + UTP → ADP + CTP + 2 H+ + Phosphate | cytosol | 6.3.4.2 | WP_002957065.1 | -
MCSNAH: 5-Methylcytosine aminohydrolase | H+ + H2O + 5-Methylcytosine ⇌ Ammonium + Thymine | cytosol | 3.5.4.1 | - | -